Streptomycin biosynthesis - Helicobacter pylori UM037
KEGG pathway hpyi00521
Organism: Helicobacter pylori UM037 (Prokaryotes > Bacteria > Campylobacterota > Helicobacter)
The steps and any description are KEGG's general ones. This genome's genes are matched to them by orthology.
Class: Metabolism > Biosynthesis of other secondary metabolites

Reactions:
  D-Glucose 1-phosphate <=> D-Glucose 6-phosphate (R08639, EC 5.4.2.2). Catalysed by phosphomannomutase / phosphoglucomutase: K750_02065.
  D-Glucose => D-Glucose 6-phosphate. ATP + D-Glucose <=> ADP + D-Glucose 6-phosphate (R00299, EC 2.7.1.2). Catalysed by glucokinase: K750_07110.
